One subsystem of Lactobacillus taiwanensis strain 114f (Tjmoutinho/Lactobacillus), a genome-scale metabolic model of Lactobacillus taiwanensis: 5 reactions and 2 genes.
The model file names no subsystems; reactions are grouped by the subsystem or pathway that their identifiers have in BiGG, VMH, KEGG or MetaCyc, so a group may be only a fragment of its pathway.

1. 5-Hydroxykynurenamine decarboxy-lyase, EC 4.1.1.28
   CO2 + 5-Hydroxykynurenamine <-> H+ + 5-Hydroxykynurenine  (cytosol)
   Genes: 508451_._12_._peg_._1415

2. L-Tryptophan decarboxy-lyase, EC 4.1.1.105, 4.1.1.28
   L-Tryptophan + H+ -> CO2 + Tryptamine  (cytosol)
   Genes: 508451_._12_._peg_._1415

3. rxn03366, EC 1.2.1.-
   H2O + NADP + 5-(2'-Formylethyl)-4,6-dihydroxypicolinate <-> NADPH + 2 H+ + 5-(2'-Carboxyethyl)-4,6-dihydroxypicolinate  (cytosol)
   Genes: 508451_._12_._peg_._569

4. rxn03365, EC 1.2.1.-
   H2O + NAD + 5-(2'-Formylethyl)-4,6-dihydroxypicolinate <-> NADH + 2 H+ + 5-(2'-Carboxyethyl)-4,6-dihydroxypicolinate  (cytosol)
   Genes: 508451_._12_._peg_._569

5. 5-Hydroxy-L-tryptophan decarboxy-lyase, EC 4.1.1.28
   H+ + 5-Hydroxy-L-tryptophan <-> CO2 + Serotonin  (cytosol)
   Genes: 508451_._12_._peg_._1415

Subsystem: Tryptophan metabolism